One subsystem of KBase model GCF_001636015.1, a genome-scale metabolic model of Moraxella ovis: 7 reactions and 8 genes.
The model file names no subsystems; reactions are grouped by the subsystem or pathway that their identifiers have in BiGG, VMH, KEGG or MetaCyc, so a group may be only a fragment of its pathway.

1. (S)-Lactate:ferricytochrome-c 2-oxidoreductase, EC 1.1.2.3
   2 Cytochrome c3+ + L-Lactate <-> Pyruvate + 2 H+ + 2 Cytochrome c2+  (cytosol)
   Genes: MOVS_RS06810

2. ATP:pyruvate,water phosphotransferase, EC 2.7.9.2
   H2O + ATP + Pyruvate -> Phosphate + AMP + Phosphoenolpyruvate + 3 H+  (cytosol)
   Genes: MOVS_RS06160

3. (R)-S-Lactoylglutathione hydrolase, EC 3.1.2.6
   H2O + (R)-S-Lactoylglutathione -> GSH + H+ + D-Lactate  (cytosol)
   Genes: MOVS_RS05060

4. (R)-S-Lactoylglutathione methylglyoxal-lyase (isomerizing), EC 4.4.1.5
   (R)-S-Lactoylglutathione <-> GSH + 2-Oxopropanal  (cytosol)
   Genes: MOVS_RS02935

5. acetyl-CoA:glyoxylate C-acetyltransferase (thioester-hydrolysing, carboxymethyl-forming), EC 2.3.3.9, 4.1.3.2
   H2O + Acetyl-CoA + Glyoxalate -> CoA + H+ + L-Malate  (cytosol)
   Genes: MOVS_RS01550

6. (S)-Malate:(acceptor) oxidoreductase, EC 1.1.5.4
   FAD + H+ + L-Malate <-> Oxaloacetate + FADH2  (cytosol)
   Genes: MOVS_RS05520 and MOVS_RS05515

7. (S)-Malate:NADP+ oxidoreductase(oxaloacetate-decarboxylating), EC 1.1.1.40
   NADP + L-Malate -> NADPH + CO2 + Pyruvate  (cytosol)
   Genes: MOVS_RS07630

Genes: MOVS_RS05520, MOVS_RS05515, MOVS_RS06160, MOVS_RS06810, MOVS_RS07630, MOVS_RS05060, MOVS_RS01550, MOVS_RS02935

Subsystem: Pyruvate metabolism